One subsystem of Gut microbiome atlas model msp_1088, a genome-scale metabolic model of Sutterella sp. UBA1442 (metagenomic species pangenome msp_1088): 3 reactions.
The model file names no subsystems; reactions are grouped by the subsystem or pathway that their identifiers have in BiGG, VMH, KEGG or MetaCyc, so a group may be only a fragment of its pathway.

1. (S)-malate:NAD+ oxidoreductase, EC 1.1.1.37
   NAD + L-Malate <=> NADH + Oxaloacetate + H+  (cytosol)

2. (S)-Malate hydro-lyase, EC 4.2.1.2
   L-Malate <=> H2O + Fumarate  (cytosol)

3. Succinate:ubiquinone oxidoreductase, EC 1.3.5.1
   Succinate + Q <=> Fumarate + QH2  (cytosol)

Subsystem: Citrate cycle (TCA cycle)